Pathway: Metabolic pathways - Streptomyces poriferorum (part 2 of 9)
KEGG pathway spof01100
Organism: Streptomyces poriferorum (Prokaryotes > Bacteria > Actinomycetota > Streptomyces)
Derived from the reference map by orthology, which does not show that the pathway is active here.

## Lysine biosynthesis, succinyl-DAP pathway, aspartate => lysine (module M00016, complete in this genome)
Step 6: N-Succinyl-2-L-amino-6-oxoheptanedioate <=> N-Succinyl-LL-2,6-diaminoheptanedioate. N-Succinyl-LL-2,6-diaminoheptanedioate + 2-Oxoglutarate <=> N-Succinyl-2-L-amino-6-oxoheptanedioate + L-Glutamate (R04475, EC 2.6.1.17). Catalysed by acetylornithine/N-succinyldiaminopimelate aminotransferase: P8A21_06930; N-succinyldiaminopimelate aminotransferase: P8A21_18460.
Step 7: N-Succinyl-LL-2,6-diaminoheptanedioate <=> LL-2,6-Diaminoheptanedioate. N-Succinyl-LL-2,6-diaminoheptanedioate + H2O <=> Succinate + LL-2,6-Diaminoheptanedioate (R02734, EC 3.5.1.18). Catalysed by succinyl-diaminopimelate desuccinylase: dapE (P8A21_26340).
Step 8: LL-2,6-Diaminoheptanedioate <=> meso-2,6-Diaminoheptanedioate (R02735, EC 5.1.1.7). Catalysed by diaminopimelate epimerase: dapF (P8A21_29820).
Step 9: meso-2,6-Diaminoheptanedioate <=> L-Lysine. meso-2,6-Diaminoheptanedioate <=> L-Lysine + CO2 (R00451, EC 4.1.1.20). Catalysed by diaminopimelate decarboxylase: P8A21_14380, lysA (P8A21_27395), P8A21_27935, lysA (P8A21_30940), P8A21_36165.

## Cobalamin biosynthesis, cobyrinate a,c-diamide => cobalamin (module M00122, complete in this genome)
Step 1: Cob(II)yrinate a,c diamide <=> Adenosyl cobyrinate a,c diamide. 2 ATP + 2 Cob(II)yrinate a,c diamide + [Reduced NADPH---hemoprotein reductase] <=> 2 Triphosphate + 2 Adenosyl cobyrinate a,c diamide + [Oxidized NADPH---hemoprotein reductase] (R12184, EC 2.5.1.17). Catalysed by cob(I)alamin adenosyltransferase: P8A21_27530; cob(I)alamin adenosyltransferase: cobO (P8A21_08640).
Step 2: Adenosyl cobyrinate a,c diamide <=> Adenosyl cobyrinate hexaamide. Adenosyl cobyrinate a,c diamide + 4 L-Glutamine + 4 ATP + 4 H2O <=> Adenosyl cobyrinate hexaamide + 4 L-Glutamate + 4 Orthophosphate + 4 ADP (R05225, EC 6.3.5.10). Catalysed by adenosylcobyric acid synthase: P8A21_08625.
Step 3: Adenosyl cobyrinate hexaamide <=> Adenosyl cobinamide. ATP + Adenosyl cobyrinate hexaamide + (R)-1-Aminopropan-2-ol <=> ADP + Orthophosphate + Adenosyl cobinamide (R07302, EC 6.3.1.10). Catalysed by adenosylcobinamide-phosphate synthase: P8A21_08620.
Step 4: Adenosyl cobinamide <=> Adenosyl cobinamide phosphate. Adenosyl cobinamide + ATP <=> Adenosyl cobinamide phosphate + ADP (R05221, EC 2.7.1.156). Catalysed by adenosylcobinamide kinase / adenosylcobinamide-phosphate guanylyltransferase: P8A21_10405. Alternatively: Adenosyl cobinamide + GTP <=> Adenosyl cobinamide phosphate + GDP (R06558, EC 2.7.1.156). Catalysed by adenosylcobinamide kinase / adenosylcobinamide-phosphate guanylyltransferase: P8A21_10405.
  Alternative to steps 3-4: Adenosyl cobyrinate hexaamide <=> Adenosyl cobinamide phosphate. Adenosyl cobyrinate hexaamide + D-1-Aminopropan-2-ol O-phosphate + ATP <=> Adenosyl cobinamide phosphate + ADP + Orthophosphate (R06529, EC 6.3.1.10). Catalysed by adenosylcobinamide-phosphate synthase: P8A21_08620.
Step 5: Adenosyl cobinamide phosphate <=> Adenosine-GDP-cobinamide. Adenosyl cobinamide phosphate + GTP <=> Adenosine-GDP-cobinamide + Diphosphate (R05222, EC 2.7.7.62). Catalysed by adenosylcobinamide kinase / adenosylcobinamide-phosphate guanylyltransferase: P8A21_10405.
Step 6: New starting compound: Dimethylbenzimidazole <=> N1-(5-Phospho-alpha-D-ribosyl)-5,6-dimethylbenzimidazole. Nicotinate D-ribonucleotide + Dimethylbenzimidazole <=> Nicotinate + N1-(5-Phospho-alpha-D-ribosyl)-5,6-dimethylbenzimidazole + H+ (R04148, EC 2.4.2.21). Catalysed by nicotinate-nucleotide--dimethylbenzimidazole phosphoribosyltransferase: cobT (P8A21_06800), cobT (P8A21_10415).
Step 7: N1-(5-Phospho-alpha-D-ribosyl)-5,6-dimethylbenzimidazole <=> alpha-Ribazole. N1-(5-Phospho-alpha-D-ribosyl)-5,6-dimethylbenzimidazole + H2O <=> alpha-Ribazole + Orthophosphate (R04594, EC 3.1.3.73). Catalysed by ribonuclease H / adenosylcobalamin/alpha-ribazole phosphatase: P8A21_11160.
Step 8: Adenosine-GDP-cobinamide + alpha-Ribazole <=> Cobamide coenzyme. Cobamide coenzyme + GMP <=> Adenosine-GDP-cobinamide + alpha-Ribazole (R05223, EC 2.7.8.26). Catalysed by adenosylcobinamide-GDP ribazoletransferase: cobS (P8A21_10435).

## Riboflavin biosynthesis, plants and bacteria, GTP => riboflavin/FMN/FAD (module M00125, complete in this genome)
Step 1: GTP <=> 2,5-Diamino-6-(5-phospho-D-ribosylamino)pyrimidin-4(3H)-one. GTP + 4 H2O <=> Formate + 2,5-Diamino-6-(5-phospho-D-ribosylamino)pyrimidin-4(3H)-one + 2 Orthophosphate (R00425, EC 3.5.4.25). Catalysed by 3,4-dihydroxy 2-butanone 4-phosphate synthase / GTP cyclohydrolase II: P8A21_06160.
Step 2: 2,5-Diamino-6-(5-phospho-D-ribosylamino)pyrimidin-4(3H)-one <=> 5-Amino-6-(5'-phosphoribosylamino)uracil. 2,5-Diamino-6-(5-phospho-D-ribosylamino)pyrimidin-4(3H)-one + H2O <=> 5-Amino-6-(5'-phosphoribosylamino)uracil + Ammonia (R03459, EC 3.5.4.26). Catalysed by diaminohydroxyphosphoribosylaminopyrimidine deaminase / 5-amino-6-(5-phosphoribosylamino)uracil reductase: ribD (P8A21_06175).
Step 3: 5-Amino-6-(5'-phosphoribosylamino)uracil <=> 5-Amino-6-(5'-phospho-D-ribitylamino)uracil. 5-Amino-6-(5'-phospho-D-ribitylamino)uracil + NADP+ <=> 5-Amino-6-(5'-phosphoribosylamino)uracil + NADPH + H+ (R03458, EC 1.1.1.193). Catalysed by diaminohydroxyphosphoribosylaminopyrimidine deaminase / 5-amino-6-(5-phosphoribosylamino)uracil reductase: ribD.
Step 4: 5-Amino-6-(5'-phospho-D-ribitylamino)uracil <=> 5-Amino-6-(1-D-ribitylamino)uracil. 5-Amino-6-(5'-phospho-D-ribitylamino)uracil + H2O <=> 5-Amino-6-(1-D-ribitylamino)uracil + Orthophosphate (R07280, EC 3.1.3.104). Catalysed by FMN hydrolase / 5-amino-6-(5-phospho-D-ribitylamino)uracil phosphatase: P8A21_16610.
Step 5: New starting compound: D-Ribulose 5-phosphate <=> L-3,4-Dihydroxybutan-2-one 4-phosphate. D-Ribulose 5-phosphate <=> L-3,4-Dihydroxybutan-2-one 4-phosphate + Formate (R07281, EC 4.1.99.12). Catalysed by 3,4-dihydroxy 2-butanone 4-phosphate synthase / GTP cyclohydrolase II: P8A21_06160.
Step 6: 5-Amino-6-(1-D-ribitylamino)uracil + L-3,4-Dihydroxybutan-2-one 4-phosphate <=> 6,7-Dimethyl-8-(D-ribityl)lumazine. 5-Amino-6-(1-D-ribitylamino)uracil + L-3,4-Dihydroxybutan-2-one 4-phosphate <=> 6,7-Dimethyl-8-(D-ribityl)lumazine + 2 H2O + Orthophosphate (R04457, EC 2.5.1.78). Catalysed by 6,7-dimethyl-8-ribityllumazine synthase: ribH (P8A21_06155).
Step 7: 6,7-Dimethyl-8-(D-ribityl)lumazine <=> Riboflavin. 2 6,7-Dimethyl-8-(D-ribityl)lumazine <=> Riboflavin + 5-Amino-6-(1-D-ribitylamino)uracil (R00066, EC 2.5.1.9). Catalysed by riboflavin synthase: P8A21_06170.
Step 8: Riboflavin <=> FMN. ATP + Riboflavin <=> ADP + FMN (R00549, EC 2.7.1.26). Catalysed by riboflavin kinase / FMN adenylyltransferase: P8A21_29450.
Step 9: FMN <=> FAD. ATP + FMN <=> Diphosphate + FAD (R00161, EC 2.7.7.2). Catalysed by riboflavin kinase / FMN adenylyltransferase: P8A21_29450.

## Gluconeogenesis, oxaloacetate => fructose-6P (module M00003, complete in this genome)
Step 1: Oxaloacetate <=> Phosphoenolpyruvate. GTP + Oxaloacetate <=> GDP + Phosphoenolpyruvate + CO2 (R00431, EC 4.1.1.32). Catalysed by phosphoenolpyruvate carboxykinase (GTP): P8A21_25340. Alternatively: ITP + Oxaloacetate <=> IDP + Phosphoenolpyruvate + CO2 (R00726, EC 4.1.1.32). Catalysed by phosphoenolpyruvate carboxykinase (GTP): P8A21_25340.
Step 2: Phosphoenolpyruvate <=> 2-Phospho-D-glycerate. Reaction R00658 (eno), as in step 9 of module M00001.
Step 3: 2-Phospho-D-glycerate <=> 3-Phospho-D-glycerate. Reaction R01518 (P8A21_21735), as in step 8 of module M00001.
Step 4: 3-Phospho-D-glycerate <=> 3-Phospho-D-glyceroyl phosphate. Reaction R01512 (P8A21_09135), as in step 7 of module M00001.
Step 5: 3-Phospho-D-glyceroyl phosphate <=> D-Glyceraldehyde 3-phosphate. Reaction R01061 (gap, P8A21_35695), as in step 6 of module M00001.
Step 6: D-Glyceraldehyde 3-phosphate <=> Glycerone phosphate. Reaction R01015 (tpiA), as in step 5 of module M00001.
Step 7: Glycerone phosphate + D-Glyceraldehyde 3-phosphate <=> D-Fructose 1,6-bisphosphate. Reaction R01068 (fbaA, P8A21_21945), as in step 4 of module M00001.
Step 8: D-Fructose 1,6-bisphosphate <=> D-Fructose 6-phosphate. D-Fructose 1,6-bisphosphate + H2O <=> D-Fructose 6-phosphate + Orthophosphate (R00762, EC 3.1.3.11). Catalysed by fructose-1,6-bisphosphatase II: glpX (P8A21_25860).

## C5 isoprenoid biosynthesis, non-mevalonate pathway (module M00096, complete in this genome)
Step 1: D-Glyceraldehyde 3-phosphate + Pyruvate <=> 1-Deoxy-D-xylulose 5-phosphate. Pyruvate + D-Glyceraldehyde 3-phosphate <=> 1-Deoxy-D-xylulose 5-phosphate + CO2 (R05636, EC 2.2.1.7). Catalysed by 1-deoxy-D-xylulose-5-phosphate synthase: dxs (P8A21_31230), dxs (P8A21_35375).
Step 2: 1-Deoxy-D-xylulose 5-phosphate <=> 2-C-Methyl-D-erythritol 4-phosphate. 2-C-Methyl-D-erythritol 4-phosphate + NADP+ <=> 1-Deoxy-D-xylulose 5-phosphate + NADPH + H+ (R05688, EC 1.1.1.267). Catalysed by 1-deoxy-D-xylulose-5-phosphate reductoisomerase: dxr (P8A21_29365).
Step 3: 2-C-Methyl-D-erythritol 4-phosphate <=> 4-(Cytidine 5'-diphospho)-2-C-methyl-D-erythritol. 2-C-Methyl-D-erythritol 4-phosphate + CTP <=> 4-(Cytidine 5'-diphospho)-2-C-methyl-D-erythritol + Diphosphate (R05633, EC 2.7.7.60). Catalysed by 2-C-methyl-D-erythritol 4-phosphate cytidylyltransferase: ispD (P8A21_21775).
Step 4: 4-(Cytidine 5'-diphospho)-2-C-methyl-D-erythritol <=> 2-Phospho-4-(cytidine 5'-diphospho)-2-C-methyl-D-erythritol. 4-(Cytidine 5'-diphospho)-2-C-methyl-D-erythritol + ATP <=> 2-Phospho-4-(cytidine 5'-diphospho)-2-C-methyl-D-erythritol + ADP (R05634, EC 2.7.1.148). Catalysed by 4-diphosphocytidyl-2-C-methyl-D-erythritol kinase: P8A21_15630.
Step 5: 2-Phospho-4-(cytidine 5'-diphospho)-2-C-methyl-D-erythritol <=> 2-C-Methyl-D-erythritol 2,4-cyclodiphosphate. 2-Phospho-4-(cytidine 5'-diphospho)-2-C-methyl-D-erythritol <=> 2-C-Methyl-D-erythritol 2,4-cyclodiphosphate + CMP (R05637, EC 4.6.1.12). Catalysed by 2-C-methyl-D-erythritol 2,4-cyclodiphosphate synthase: ispF (P8A21_21780).
Step 6: 2-C-Methyl-D-erythritol 2,4-cyclodiphosphate <=> 1-Hydroxy-2-methyl-2-butenyl 4-diphosphate. 2-C-Methyl-D-erythritol 2,4-cyclodiphosphate + 2 Reduced ferredoxin <=> 1-Hydroxy-2-methyl-2-butenyl 4-diphosphate + H2O + 2 Oxidized ferredoxin (R08689, EC 1.17.7.1). Catalysed by (E)-4-hydroxy-3-methylbut-2-enyl-diphosphate synthase: ispG (P8A21_29375). Alternatively: 1-Hydroxy-2-methyl-2-butenyl 4-diphosphate + H2O + Oxidized flavodoxin <=> 2-C-Methyl-D-erythritol 2,4-cyclodiphosphate + Reduced flavodoxin (R10859, EC 1.17.7.3). Catalysed by (E)-4-hydroxy-3-methylbut-2-enyl-diphosphate synthase: ispG.
Step 7: 1-Hydroxy-2-methyl-2-butenyl 4-diphosphate <=> Isopentenyl diphosphate. 1-Hydroxy-2-methyl-2-butenyl 4-diphosphate + 2 Reduced ferredoxin + 2 H+ <=> Isopentenyl diphosphate + 2 Oxidized ferredoxin + H2O (R05884, EC 1.17.7.4). Catalysed by 4-hydroxy-3-methylbut-2-en-1-yl diphosphate reductase: P8A21_25890.
Step 8: Isopentenyl diphosphate <=> Dimethylallyl diphosphate (R01123, EC 5.3.3.2). Catalysed by isopentenyl-diphosphate Delta-isomerase: idi (P8A21_35285).

## Heme biosynthesis, bacteria, glutamyl-tRNA => coproporphyrin III => heme (module M00926, complete in this genome)
Step 1: L-Glutamyl-tRNA(Glu) <=> (S)-4-Amino-5-oxopentanoate. Reaction R04109 (P8A21_17385), as in step 2 of module M00121.
Step 2: (S)-4-Amino-5-oxopentanoate <=> 5-Aminolevulinate. Reaction R02272 (P8A21_06235, hemL), as in step 3 of module M00121.
Step 3: 5-Aminolevulinate <=> Porphobilinogen. Reaction R00036 (hemB), as in step 4 of module M00121.
Step 4: Porphobilinogen <=> Hydroxymethylbilane. Reaction R00084 (hemC), as in step 5 of module M00121.
Step 5: Hydroxymethylbilane <=> Uroporphyrinogen III. Reaction R03165 (P8A21_14485, P8A21_17375), as in step 6 of module M00121.
Step 6: Uroporphyrinogen III <=> Coproporphyrinogen III. Reaction R03197 (hemE), as in step 7 of module M00121.
Step 7: Coproporphyrinogen III <=> Coproporphyrin III. Coproporphyrinogen III + 3 Oxygen <=> Coproporphyrin III + 3 Hydrogen peroxide (R04178, EC 1.3.3.15). Catalysed by protoporphyrinogen/coproporphyrinogen III oxidase: hemG.
Step 8: Coproporphyrin III <=> Fe-coproporphyrin III. Fe-coproporphyrin III + 2 H+ <=> Coproporphyrin III + Fe2+ (R11329, EC 4.99.1.9). Catalysed by protoporphyrin/coproporphyrin ferrochelatase: P8A21_30160.
Step 9: Fe-coproporphyrin III <=> Heme. Fe-coproporphyrin III + 2 Hydrogen peroxide <=> Heme + 2 CO2 + 4 H2O (R11522, EC 1.3.98.5). Catalysed by hydrogen peroxide-dependent heme synthase: P8A21_31315.

## Deoxyribonucleotide biosynthesis, ADP/GDP/CDP/UDP => dATP/dGTP/dCTP/dUTP (module M00053, complete in this genome)
Step 1: ADP <=> dADP. dADP + Thioredoxin disulfide + H2O <=> Thioredoxin + ADP (R02017, EC 1.17.4.1). Catalysed by ribonucleoside-diphosphate reductase alpha chain: P8A21_26850, P8A21_29885; ribonucleoside-diphosphate reductase beta chain: P8A21_26845.
Step 2: dADP <=> dATP. ATP + dADP <=> ADP + dATP (R01137, EC 2.7.4.6). Catalysed by nucleoside-diphosphate kinase: ndk (P8A21_12625).
Step 3: New starting compound: GDP <=> dGDP. dGDP + Thioredoxin disulfide + H2O <=> GDP + Thioredoxin (R02019, EC 1.17.4.1). Catalysed by ribonucleoside-diphosphate reductase alpha chain: P8A21_26850, P8A21_29885; ribonucleoside-diphosphate reductase beta chain: P8A21_26845.
Step 4: dGDP <=> dGTP. ATP + dGDP <=> ADP + dGTP (R01857, EC 2.7.4.6). Catalysed by nucleoside-diphosphate kinase: ndk.
Step 5: New starting compound: CDP <=> dCDP. dCDP + Thioredoxin disulfide + H2O <=> Thioredoxin + CDP (R02024, EC 1.17.4.1). Catalysed by ribonucleoside-diphosphate reductase alpha chain: P8A21_26850, P8A21_29885; ribonucleoside-diphosphate reductase beta chain: P8A21_26845.
Step 6: dCDP <=> dCTP. ATP + dCDP <=> ADP + dCTP (R02326, EC 2.7.4.6). Catalysed by nucleoside-diphosphate kinase: ndk.
Step 7: New starting compound: UDP <=> dUDP. dUDP + Thioredoxin disulfide + H2O <=> Thioredoxin + UDP (R02018, EC 1.17.4.1). Catalysed by ribonucleoside-diphosphate reductase alpha chain: P8A21_26850, P8A21_29885; ribonucleoside-diphosphate reductase beta chain: P8A21_26845.
Step 8: dUDP <=> dUTP. ATP + dUDP <=> ADP + dUTP (R02331, EC 2.7.4.6). Catalysed by nucleoside-diphosphate kinase: ndk.

## Siroheme biosynthesis, glutamyl-tRNA => siroheme (module M00846, complete in this genome)
Step 1: L-Glutamyl-tRNA(Glu) <=> (S)-4-Amino-5-oxopentanoate. Reaction R04109 (P8A21_17385), as in step 2 of module M00121.
Step 2: (S)-4-Amino-5-oxopentanoate <=> 5-Aminolevulinate. Reaction R02272 (P8A21_06235, hemL), as in step 3 of module M00121.
Step 3: 5-Aminolevulinate <=> Porphobilinogen. Reaction R00036 (hemB), as in step 4 of module M00121.
Step 4: Porphobilinogen <=> Hydroxymethylbilane. Reaction R00084 (hemC), as in step 5 of module M00121.
Step 5: Hydroxymethylbilane <=> Uroporphyrinogen III. Reaction R03165 (P8A21_14485, P8A21_17375), as in step 6 of module M00121.
Step 6: Uroporphyrinogen III <=> Precorrin 2. 2 S-Adenosyl-L-methionine + Uroporphyrinogen III <=> 2 S-Adenosyl-L-homocysteine + Precorrin 2 (R03194, EC 2.1.1.107). Catalysed by uroporphyrin-III C-methyltransferase / precorrin-2 dehydrogenase / sirohydrochlorin ferrochelatase: cobA (P8A21_06795); uroporphyrinogen III methyltransferase / synthase: P8A21_17375.
Step 7: Precorrin 2 <=> Sirohydrochlorin. Precorrin 2 + NAD+ <=> Sirohydrochlorin + NADH + H+ (R03947, EC 1.3.1.76). Catalysed by uroporphyrin-III C-methyltransferase / precorrin-2 dehydrogenase / sirohydrochlorin ferrochelatase: cobA.
Step 8: Sirohydrochlorin <=> Siroheme. Siroheme + 2 H+ <=> Fe2+ + Sirohydrochlorin (R02864, EC 4.99.1.4). Catalysed by uroporphyrin-III C-methyltransferase / precorrin-2 dehydrogenase / sirohydrochlorin ferrochelatase: cobA.

## NAD biosynthesis, aspartate => quinolinate => NAD (module M00115, complete in this genome)
Step 1: L-Aspartate <=> Iminoaspartate. L-Aspartate + Oxygen <=> Iminoaspartate + Hydrogen peroxide (R00481, EC 1.4.3.16). Catalysed by L-aspartate oxidase: P8A21_17645. Alternatively: L-Aspartate + NAD+ <=> Iminoaspartate + NADH + H+ (R07410, EC 1.4.1.21). Catalysed by aspartate dehydrogenase: P8A21_09555. Alternatively: L-Aspartate + NADP+ <=> Iminoaspartate + NADPH + H+ (R07407, EC 1.4.1.21). Catalysed by aspartate dehydrogenase: P8A21_09555.
Step 2: Iminoaspartate <=> Quinolinate. Quinolinate + 2 H2O + Orthophosphate <=> Iminoaspartate + Glycerone phosphate (R04292, EC 2.5.1.72). Catalysed by quinolinate synthase: nadA (P8A21_10355).
Step 3: Quinolinate <=> Nicotinate D-ribonucleotide. Nicotinate D-ribonucleotide + Diphosphate + CO2 <=> Quinolinate + 5-Phospho-alpha-D-ribose 1-diphosphate (R03348, EC 2.4.2.19). Catalysed by nicotinate-nucleotide pyrophosphorylase (carboxylating): nadC (P8A21_17640).
Step 4: Nicotinate D-ribonucleotide <=> Deamino-NAD+. ATP + Nicotinate D-ribonucleotide <=> Diphosphate + Deamino-NAD+ (R03005, EC 2.7.7.1, 2.7.7.18). Catalysed by nicotinate-nucleotide adenylyltransferase: nadD (P8A21_12460); HTH-type transcriptional regulator, transcriptional repressor of NAD biosynthesis genes: P8A21_08140.
Step 5: Deamino-NAD+ <=> NAD+. ATP + Deamino-NAD+ + L-Glutamine + H2O <=> AMP + Diphosphate + NAD+ + L-Glutamate (R00257, EC 6.3.5.1). Catalysed by NAD+ synthase (glutamine-hydrolysing): P8A21_10800.

## UDP-MurNAc biosynthesis, Fru-6P => UDP-MurNAc (module M00995, complete in this genome)
Step 1: D-Fructose 6-phosphate <=> D-Glucosamine 6-phosphate. L-Glutamine + D-Fructose 6-phosphate <=> L-Glutamate + D-Glucosamine 6-phosphate (R00768, EC 2.6.1.16). Catalysed by glutamine---fructose-6-phosphate transaminase (isomerizing): glmS (P8A21_13420), glmS (P8A21_24215), P8A21_26900.
Step 2: D-Glucosamine 6-phosphate <=> alpha-D-Glucosamine 1-phosphate. alpha-D-Glucosamine 1-phosphate <=> D-Glucosamine 6-phosphate (R02060, EC 5.4.2.10). Catalysed by phosphoglucosamine mutase: glmM (P8A21_24150).
Step 3: alpha-D-Glucosamine 1-phosphate <=> N-Acetyl-alpha-D-glucosamine 1-phosphate. Acetyl-CoA + alpha-D-Glucosamine 1-phosphate <=> CoA + N-Acetyl-alpha-D-glucosamine 1-phosphate (R05332, EC 2.3.1.157). Catalysed by bifunctional UDP-N-acetylglucosamine pyrophosphorylase / glucosamine-1-phosphate N-acetyltransferase: glmU (P8A21_15495).
Step 4: N-Acetyl-alpha-D-glucosamine 1-phosphate <=> UDP-N-acetyl-alpha-D-glucosamine. UTP + N-Acetyl-alpha-D-glucosamine 1-phosphate <=> Diphosphate + UDP-N-acetyl-alpha-D-glucosamine (R00416, EC 2.7.7.23). Catalysed by bifunctional UDP-N-acetylglucosamine pyrophosphorylase / glucosamine-1-phosphate N-acetyltransferase: glmU.
Step 5: UDP-N-acetyl-alpha-D-glucosamine <=> UDP-N-acetyl-3-(1-carboxyvinyl)-D-glucosamine. Phosphoenolpyruvate + UDP-N-acetyl-alpha-D-glucosamine <=> UDP-N-acetyl-3-(1-carboxyvinyl)-D-glucosamine + Orthophosphate (R00660, EC 2.5.1.7). Catalysed by UDP-N-acetylglucosamine 1-carboxyvinyltransferase: murA (P8A21_14435), P8A21_31030.
Step 6: UDP-N-acetyl-3-(1-carboxyvinyl)-D-glucosamine <=> UDP-N-acetylmuramate. UDP-N-acetylmuramate + NAD+ <=> UDP-N-acetyl-3-(1-carboxyvinyl)-D-glucosamine + NADH + H+ (R03191, EC 1.3.1.98). Catalysed by UDP-N-acetylmuramate dehydrogenase: P8A21_23680. Alternatively: UDP-N-acetylmuramate + NADP+ <=> UDP-N-acetyl-3-(1-carboxyvinyl)-D-glucosamine + NADPH + H+ (R03192, EC 1.3.1.98). Catalysed by UDP-N-acetylmuramate dehydrogenase: P8A21_23680.

## Tryptophan biosynthesis, chorismate => tryptophan (module M00023, complete in this genome)
Step 1: Chorismate <=> Anthranilate. Chorismate + Ammonia <=> Anthranilate + Pyruvate + H2O (R00985, EC 4.1.3.27). Catalysed by anthranilate synthase component I: P8A21_09735, P8A21_17195; anthranilate synthase component II: P8A21_17190. Alternatively: Chorismate + L-Glutamine <=> Anthranilate + Pyruvate + L-Glutamate (R00986, EC 4.1.3.27). Catalysed by anthranilate synthase component I: P8A21_09735, P8A21_17195; anthranilate synthase component II: P8A21_17190.
Step 2: Anthranilate <=> N-(5-Phospho-D-ribosyl)anthranilate. N-(5-Phospho-D-ribosyl)anthranilate + Diphosphate <=> Anthranilate + 5-Phospho-alpha-D-ribose 1-diphosphate (R01073, EC 2.4.2.18). Catalysed by anthranilate phosphoribosyltransferase: trpD (P8A21_10280), trpD (P8A21_17250).
Step 3: N-(5-Phospho-D-ribosyl)anthranilate <=> 1-(2-Carboxyphenylamino)-1-deoxy-D-ribulose 5-phosphate (R03509, EC 5.3.1.24). Catalysed by phosphoribosylanthranilate isomerase: P8A21_17165; phosphoribosyl isomerase A: priA.
Step 4: 1-(2-Carboxyphenylamino)-1-deoxy-D-ribulose 5-phosphate <=> Indoleglycerol phosphate. 1-(2-Carboxyphenylamino)-1-deoxy-D-ribulose 5-phosphate <=> Indoleglycerol phosphate + CO2 + H2O (R03508, EC 4.1.1.48). Catalysed by indole-3-glycerol phosphate synthase: trpC (P8A21_09715), P8A21_17245.
Step 5: Indoleglycerol phosphate <=> L-Tryptophan. L-Serine + Indoleglycerol phosphate <=> L-Tryptophan + D-Glyceraldehyde 3-phosphate + H2O (R02722, EC 4.2.1.20). Catalysed by tryptophan synthase alpha chain: trpA (P8A21_09700), trpA (P8A21_17235); tryptophan synthase beta chain: trpB (P8A21_09705), trpB (P8A21_17240).

## Threonine biosynthesis, aspartate => homoserine => threonine (module M00018, complete in this genome)
Step 1: L-Aspartate <=> 4-Phospho-L-aspartate. Reaction R00480 (P8A21_18260), as in step 1 of module M00016.
Step 2: 4-Phospho-L-aspartate <=> L-Aspartate 4-semialdehyde. Reaction R02291 (P8A21_12770, P8A21_18255), as in step 2 of module M00016.
Step 3: L-Aspartate 4-semialdehyde <=> L-Homoserine. L-Homoserine + NAD+ <=> L-Aspartate 4-semialdehyde + NADH + H+ (R01773, EC 1.1.1.3). Catalysed by homoserine dehydrogenase: P8A21_27400. Alternatively: L-Homoserine + NADP+ <=> L-Aspartate 4-semialdehyde + NADPH + H+ (R01775, EC 1.1.1.3). Catalysed by homoserine dehydrogenase: P8A21_27400.
Step 4: L-Homoserine <=> O-Phospho-L-homoserine. ATP + L-Homoserine <=> ADP + O-Phospho-L-homoserine (R01771, EC 2.7.1.39). Catalysed by homoserine kinase: thrB (P8A21_27410); homoserine kinase type II: P8A21_13930.
Step 5: O-Phospho-L-homoserine <=> L-Threonine. O-Phospho-L-homoserine + H2O <=> L-Threonine + Orthophosphate (R01466, EC 4.2.3.1). Catalysed by threonine synthase: P8A21_13955, thrC (P8A21_21995), P8A21_25980, thrC (P8A21_27405).

## Lycopene biosynthesis, geranylgeranyl-PP => lycopene (module M00097, complete in this genome)
Step 1: Geranylgeranyl diphosphate <=> Prephytoene diphosphate. 2 Geranylgeranyl diphosphate <=> Diphosphate + Prephytoene diphosphate (R02065, EC 2.5.1.32). Catalysed by 15-cis-phytoene synthase: P8A21_02425, hpnD (P8A21_35345).
Step 2: Prephytoene diphosphate <=> 15-cis-Phytoene. Prephytoene diphosphate <=> Diphosphate + 15-cis-Phytoene (R04218, EC 2.5.1.32). Catalysed by 15-cis-phytoene synthase: P8A21_02425, hpnD.
Step 3: 15-cis-Phytoene <=> 15,9'-dicis-Phytofluene. Reaction R09653. No gene is listed for this step.
Step 4: 15,9'-dicis-Phytofluene <=> 9,15,9'-tricis-zeta-Carotene. Reaction R09654. No gene is listed for this step.
Step 5: 9,15,9'-tricis-zeta-Carotene <=> 9,9'-dicis-zeta-Carotene. Reaction R09655. No gene is listed for this step.
Step 6: 9,9'-dicis-zeta-Carotene <=> 7,9,9'-tricis-Neurosporene. Reaction R09656. No gene is listed for this step.
Step 7: 7,9,9'-tricis-Neurosporene <=> 7,9,7',9'-tetracis-Lycopene. Reaction R09658. No gene is listed for this step.
Step 8: 7,9,7',9'-tetracis-Lycopene <=> Lycopene. Reaction R07512. No gene is listed for this step.
Step 9: From the product of step 2: 15-cis-Phytoene <=> all-trans-Phytofluene. 15-cis-Phytoene + Acceptor <=> all-trans-Phytofluene + Reduced acceptor (R09692, EC 1.3.99.28, 1.3.99.29, 1.3.99.31). Catalysed by phytoene desaturase: P8A21_02420.
Step 10: all-trans-Phytofluene <=> all-trans-zeta-Carotene. all-trans-Phytofluene + Acceptor <=> all-trans-zeta-Carotene + Reduced acceptor (R04787, EC 1.3.99.28, 1.3.99.29, 1.3.99.31). Catalysed by phytoene desaturase: P8A21_02420.
Step 11: all-trans-zeta-Carotene <=> all-trans-Neurosporene. all-trans-zeta-Carotene + Reduced acceptor + Oxygen <=> all-trans-Neurosporene + 2 H2O + Acceptor (R04798, EC 1.3.99.26, 1.3.99.28, 1.3.99.31). Catalysed by phytoene desaturase: P8A21_02420.
Step 12: all-trans-Neurosporene <=> Lycopene. all-trans-Neurosporene + Reduced acceptor + Oxygen <=> Lycopene + Acceptor + 2 H2O (R04800, EC 1.3.99.26, 1.3.99.31). Catalysed by phytoene desaturase: P8A21_02420.

## Purine degradation, xanthine => urea (module M00546, complete in this genome)
Step 1: Xanthine <=> Urate. Xanthine + NAD+ + H2O <=> Urate + NADH + H+ (R02103, EC 1.17.1.4). Catalysed by xanthine dehydrogenase YagR molybdenum-binding subunit: P8A21_01360, P8A21_37555; xanthine dehydrogenase YagS FAD-binding subunit: P8A21_01365, P8A21_37550; xanthine dehydrogenase YagT iron-sulfur-binding subunit: P8A21_01370, P8A21_37545.
Step 2: Urate <=> 5-Hydroxyisourate. Urate + Oxygen + H2O <=> 5-Hydroxyisourate + Hydrogen peroxide (R02106, EC 1.7.3.3). Catalysed by urate oxidase: pucL (P8A21_32440).
Step 3: 5-Hydroxyisourate <=> 5-Hydroxy-2-oxo-4-ureido-2,5-dihydro-1H-imidazole-5-carboxylate. 5-Hydroxyisourate + H2O <=> 5-Hydroxy-2-oxo-4-ureido-2,5-dihydro-1H-imidazole-5-carboxylate (R06601, EC 3.5.2.17). Catalysed by 5-hydroxyisourate hydrolase: uraH (P8A21_32435).
Step 4: 5-Hydroxy-2-oxo-4-ureido-2,5-dihydro-1H-imidazole-5-carboxylate <=> (S)-Allantoin. 5-Hydroxy-2-oxo-4-ureido-2,5-dihydro-1H-imidazole-5-carboxylate <=> (S)-Allantoin + CO2 (R06604, EC 4.1.1.97). Catalysed by 2-oxo-4-hydroxy-4-carboxy-5-ureidoimidazoline decarboxylase: P8A21_24780, uraD (P8A21_32430).
Step 5: (S)-Allantoin <=> Allantoate. (S)-Allantoin + H2O <=> Allantoate (R02425, EC 3.5.2.5). Catalysed by allantoinase: allB (P8A21_32590), P8A21_33330.
Step 6: Allantoate <=> Urea. Allantoate + H2O <=> (S)-Ureidoglycolate + Urea (R02422, EC 3.5.3.4). Catalysed by allantoicase: alc (P8A21_12790), alc (P8A21_32595).

## Pyrimidine deoxyribonucleotide biosynthesis, UDP => dTTP (module M00938, complete in this genome)
Step 1: UDP <=> dUDP. Reaction R02018 (P8A21_26850, P8A21_29885, P8A21_26845), as in step 7 of module M00053.
Step 2: dUDP <=> dUTP. Reaction R02331 (ndk), as in step 8 of module M00053.
Step 3: dUTP <=> dUMP. dUTP + H2O <=> dUMP + Diphosphate (R02100, EC 3.6.1.23). Catalysed by dUTP diphosphatase: dut (P8A21_30205).
Step 4: dUMP <=> dTMP. 5,10-Methylenetetrahydrofolate + dUMP + NADPH + H+ <=> Tetrahydrofolate + dTMP + NADP+ (R06613, EC 2.1.1.148). Catalysed by thymidylate synthase (FAD): thyX (P8A21_29580).
Step 5: dTMP <=> dTDP. ATP + dTMP <=> ADP + dTDP (R02094, EC 2.7.4.9). Catalysed by dTMP kinase: tmk (P8A21_17940).
Step 6: dTDP <=> dTTP. ATP + dTDP <=> ADP + dTTP (R02093, EC 2.7.4.6). Catalysed by nucleoside-diphosphate kinase: ndk.

## Adenine ribonucleotide degradation, AMP => Urate (module M00958, complete in this genome)
Step 1: AMP <=> IMP. Reaction R00181. No gene is listed for this step.
Step 2: IMP <=> Inosine. IMP + H2O <=> Inosine + Orthophosphate (R01126, EC 3.1.3.5). Catalysed by 5'-nucleotidase: P8A21_21270; 5'-nucleotidase: P8A21_13735.
Step 3: From the substrate of step 1: AMP <=> Adenosine. AMP + H2O <=> Adenosine + Orthophosphate (R00183, EC 3.1.3.5). Catalysed by 5'-nucleotidase: P8A21_21270; 5'-nucleotidase: P8A21_13735.
Step 4: Adenosine <=> Inosine. Adenosine + H2O <=> Inosine + Ammonia (R01560, EC 3.5.4.4). Catalysed by adenosine deaminase: P8A21_23695, P8A21_25030, P8A21_28500; purine-nucleoside/S-methyl-5'-thioadenosine phosphorylase / adenosine deaminase: pgeF (P8A21_09955).
Step 5: Inosine <=> Hypoxanthine. Inosine + Orthophosphate <=> Hypoxanthine + alpha-D-Ribose 1-phosphate (R01863, EC 2.4.2.1). Catalysed by purine-nucleoside phosphorylase: P8A21_25105; purine-nucleoside/S-methyl-5'-thioadenosine phosphorylase / adenosine deaminase: pgeF.
Step 6: Hypoxanthine <=> Xanthine. Hypoxanthine + NAD+ + H2O <=> Xanthine + NADH + H+ (R01768, EC 1.17.1.4). Catalysed by xanthine dehydrogenase YagR molybdenum-binding subunit: P8A21_01360, P8A21_37555; xanthine dehydrogenase YagS FAD-binding subunit: P8A21_01365, P8A21_37550; xanthine dehydrogenase YagT iron-sulfur-binding subunit: P8A21_01370, P8A21_37545.
Step 7: Xanthine <=> Urate. Reaction R02103 (P8A21_01360, P8A21_37555, P8A21_01365, P8A21_37550, P8A21_01370, P8A21_37545), as in step 1 of module M00546.

## Menaquinone biosynthesis, futalosine pathway (module M00930, complete in this genome)
Step 1: Chorismate <=> 3-[(1-Carboxyvinyl)oxy]benzoate. Chorismate <=> 3-[(1-Carboxyvinyl)oxy]benzoate + H2O (R10666, EC 4.2.1.151). Catalysed by chorismate dehydratase: P8A21_16410, P8A21_23240.
Step 2: 3-[(1-Carboxyvinyl)oxy]benzoate <=> 6-Amino-6-deoxyfutalosine. S-Adenosyl-L-methionine + 3-[(1-Carboxyvinyl)oxy]benzoate + H2O <=> 6-Amino-6-deoxyfutalosine + L-Methionine + HCO3- (R10667, EC 2.5.1.120). Catalysed by aminodeoxyfutalosine synthase: mqnE (P8A21_16890).
Step 3: 6-Amino-6-deoxyfutalosine <=> Futalosine. 6-Amino-6-deoxyfutalosine + H2O <=> Futalosine + Ammonia (R10695, EC 3.5.4.40). Catalysed by aminodeoxyfutalosine deaminase: P8A21_29265.
Step 4: Futalosine <=> Dehypoxanthine futalosine. Futalosine + H2O <=> Dehypoxanthine futalosine + Hypoxanthine (R08587, EC 3.2.2.26). Catalysed by futalosine hydrolase: P8A21_22320.
Step 5: Dehypoxanthine futalosine <=> Cyclic dehypoxanthine futalosine. Dehypoxanthine futalosine + S-Adenosyl-L-methionine <=> Cyclic dehypoxanthine futalosine + 5'-Deoxyadenosine + L-Methionine (R08588, EC 1.21.98.1). Catalysed by cyclic dehypoxanthinyl futalosine synthase: mqnC (P8A21_23250).
Step 6: Cyclic dehypoxanthine futalosine <=> 1,4-Dihydroxy-6-naphthoate. Cyclic dehypoxanthine futalosine <=> 1,4-Dihydroxy-6-naphthoate + Glycerone (R08589, EC 4.1.99.29). Catalysed by 5,8-dihydroxy-2-naphthoate synthase: P8A21_22315.

## Ornithine-ammonia cycle (module M00978, complete in this genome)
Step 1: Ammonia <=> L-Glutamine. ATP + L-Glutamate + Ammonia <=> ADP + Orthophosphate + L-Glutamine (R00253, EC 6.3.1.2). Catalysed by glutamine synthetase: P8A21_04180, P8A21_07130, glnA (P8A21_10525), glnII (P8A21_10580), glnA (P8A21_10770).
Step 2: L-Glutamine <=> Carbamoyl phosphate. 2 ATP + L-Glutamine + HCO3- + H2O <=> 2 ADP + Orthophosphate + L-Glutamate + Carbamoyl phosphate (R00575, EC 6.3.5.5). Catalysed by carbamoyl-phosphate synthase large subunit: carB (P8A21_06385); carbamoyl-phosphate synthase small subunit: carA (P8A21_06390).
Step 3: Carbamoyl phosphate <=> L-Citrulline. Carbamoyl phosphate + L-Ornithine <=> Orthophosphate + L-Citrulline (R01398, EC 2.1.3.3). Catalysed by ornithine carbamoyltransferase: argF (P8A21_30765).
Step 4: L-Citrulline <=> N-(L-Arginino)succinate. ATP + L-Citrulline + L-Aspartate <=> AMP + Diphosphate + N-(L-Arginino)succinate (R01954, EC 6.3.4.5). Catalysed by argininosuccinate synthase: argG (P8A21_24185).
Step 5: N-(L-Arginino)succinate <=> L-Arginine. N-(L-Arginino)succinate <=> Fumarate + L-Arginine (R01086, EC 4.3.2.1). Catalysed by argininosuccinate lyase: argH (P8A21_06885).
Step 6: L-Arginine <=> CO2 + Ammonia. L-Arginine + 2 H2O <=> L-Ornithine + CO2 + 2 Ammonia (R13308, EC 3.5.3.27). Catalysed by arginine dihydrolase: P8A21_10940.

## Ornithine biosynthesis, glutamate => ornithine (module M00028, complete in this genome)
Step 1: L-Glutamate <=> N-Acetyl-L-glutamate. Acetyl-CoA + L-Glutamate <=> CoA + N-Acetyl-L-glutamate (R00259, EC 2.3.1.1). Catalysed by amino-acid N-acetyltransferase: P8A21_17615; glutamate N-acetyltransferase / amino-acid N-acetyltransferase: argJ (P8A21_06940); N-acetylglutamate synthase: P8A21_26315.
